AGORA2 Haemophilus influenzae Rd KW20: Lipopolysaccharide biosynthesis
Organism: Haemophilus influenzae Rd KW20
30 reactions and 15 genes.
Reactions are grouped by the subsystem they have in other AGORA2 strains.

reaction | equation | compartment | EC | gene rule | PMID
KDOPSr: 3-deoxy-D-manno-octulosonic-acid 8-phosphate synthease, reversible | D-Arabinose 5-phosphate + Water + Phosphoenolpyruvate <=> 3-Deoxy-D-manno-octulosonate 8-phosphate + hydrogenphosphate | cytoplasm | 2.5.1.55 | HI1557 | -
KDOPP: 3-deoxy-manno-octulosonate-8-phosphatase | Water + 3-Deoxy-D-manno-octulosonate 8-phosphate => 3-Deoxy-D-manno-2-octulosonate + hydrogenphosphate | cytoplasm | 3.1.3.45 | HI1679 | -
KDOCT2: 3-deoxy-manno-octulosonate cytidylyltransferase | CTP + 3-Deoxy-D-manno-2-octulosonate => CMP-3-deoxy-D-manno-octulosonate + Diphosphate | cytoplasm | 2.7.7.38 | HI0058 | -
CDOSKT: 3-deoxy-D-manno-octulosonic acid transferase | CMP-3-deoxy-D-manno-octulosonate + KDO-lipid IV(A) <=> CMP + proton + KDO(2)-lipid IV(A) | cytoplasm | 2.4.99.13 | - | -
EDTXS1: Endotoxin Synthesis (lauroyl transferase) | Dodecanoyl-ACP (n-C12:0ACP) + KDO(2)-lipid IV(A) => acyl carrier protein + KDO(2)-lipid IV(A) with laurate | cytoplasm | 2.3.1.- | HI1527 or HI0199 | -
EDTXS2: Endotoxin Synthesis (myristoyl transferase) | KDO(2)-lipid IV(A) with laurate + Myristoyl-ACP (n-C14:0ACP) => acyl carrier protein + KDO(2)-lipid (A) | cytoplasm | 2.3.1.- | - | -
HEPT1: heptosyltransferase I (LPS core synthesis) | ADP-L-glycero-D-manno-heptose + KDO(2)-lipid (A) => ADP + proton + heptosyl-kdo2-lipidA | cytoplasm | 2.4.1.- | - | -
HEPT2: heptosyltransferase II (LPS core synthesis) | ADP-L-glycero-D-manno-heptose + heptosyl-kdo2-lipidA => ADP + proton + heptosyl-heptosyl-kdo2-lipidA | cytoplasm | 2.4.1.- | HI0523 or HI0261 or HI1105 | -
HEPK1: LPS heptose kinase I (LPS core synthesis) | ATP + heptosyl-heptosyl-kdo2-lipidA => ADP + proton + phospho-heptosyl-heptosyl-kdo2-lipidA | cytoplasm | 2.7.1.166 | - | -
HEPT3: heptosyltransferase III (LPS core synthesis) | ADP-L-glycero-D-manno-heptose + phospho-heptosyl-heptosyl-kdo2-lipidA => ADP + proton + heptosyl-phospho-heptosyl-heptosyl-kdo2-lipidA | cytoplasm | 2.4.1.- | - | -
HEPK2: LPS heptose kinase II (LPS core synthesis) | ATP + heptosyl-phospho-heptosyl-heptosyl-kdo2-lipidA => ADP + proton + phospho-heptosyl-phospho-heptosyl-heptosyl-kdo2-lipidA | cytoplasm | 2.7.1.167 | - | -
MOAT3C: 3-deoxy-D-manno-octulosonic acid transferase III (LPS core biosynthesis) | CMP-3-deoxy-D-manno-octulosonate + phospho-heptosyl-phospho-heptosyl-heptosyl-kdo2-lipidA => CMP + proton + kdo-phospho-heptosyl-phospho-heptosyl-heptosyl-kdo2-lipidA | cytoplasm | 2.4.99.12 | - | -
RHAT1: rhamnosyltransferase I (LPS core biosynthesis) | dTDP-L-rhamnose + kdo-phospho-heptosyl-phospho-heptosyl-heptosyl-kdo2-lipidA => dTDP + proton + inner core oligosaccharide lipid A (E coli) | cytoplasm | 2.4.1.- | - | -
GLCTR1: glucosyltransferase I (LPS core synthesis) | inner core oligosaccharide lipid A (E coli) + UDPglucose => glucosyl-inner core oligosaccharide lipid A + proton + UDP | cytoplasm | 2.4.1.- | - | -
GALT1: galactosyltransferase I (LPS core synthesis) | glucosyl-inner core oligosaccharide lipid A + UDPglucose => galactosyl-glucosyl-inner core oligosaccharide lipid A + proton + UDP | cytoplasm | 2.4.1.- | - | -
GLCTR2: glucosyltransferase II (LPS core synthesis) | galactosyl-glucosyl-inner core oligosaccharide lipid A + UDPglucose => glucosyl-galactosyl-glucosyl-inner core oligosaccharide lipid A + proton + UDP | cytoplasm | 2.4.1.- | - | -
GLCTR3: glucosyltransferase III (LPS core synthesis) | glucosyl-galactosyl-glucosyl-inner core oligosaccharide lipid A + UDPglucose => glucosyl-glucosyl-galactosyl-glucosyl-inner core oligosaccharide lipid A + proton + UDP | cytoplasm | 2.4.1.- | - | -
HEPT4: heptosyltransferase IV (LPS core synthesis) | ADP-L-glycero-D-manno-heptose + glucosyl-glucosyl-galactosyl-glucosyl-inner core oligosaccharide lipid A => ADP + core oligosaccharide lipid A + proton | cytoplasm | 2.4.1.56 | - | -
MOAT: 3-deoxy-D-manno-octulosonic acid transferase | CMP-3-deoxy-D-manno-octulosonate + 2,3,23-Tetrakis(beta-hydroxymyristoyl)-D-glucosaminyl-1,6-beta-D-glucosamine 1,4-bisphosphate => CMP + proton + KDO-lipid IV(A) | cytoplasm | 2.4.99.12 | - | -
S7PIr: sedoheptulose 7-phosphate isomerase (reversible) | Sedoheptulose 7-phosphate <=> D-Glycero-D-manno-heptose 7-phosphate | cytoplasm | 5.3.1.- | - | -
GMHEPK: D-glycero-D-manno-heptose 7-phosphate kinase | ATP + D-Glycero-D-manno-heptose 7-phosphate => ADP + D-Glycero-D-manno-heptose 1,7-bisphosphate + proton | cytoplasm | 2.7.1.167, 2.7.7.70 | - | -
GMHEPPA: D-glycero-D-manno-heptose 1,7-bisphosphate phosphatase | D-Glycero-D-manno-heptose 1,7-bisphosphate + Water => D-Glycero-D-manno-heptose 1-phosphate + hydrogenphosphate | cytoplasm | 3.1.3.82, 3.1.3.83 | HI0621.1 | -
GMHEPAT: D-glycero-D-manno-hepose 1-phosphate adenyltransferase | ATP + D-Glycero-D-manno-heptose 1-phosphate + proton => ADP-D-glycero-D-manno-heptose + Diphosphate | cytoplasm | 2.7.1.167, 2.7.7.70 | - | -
AGMHE: ADP-D-glycero-D-manno-heptose epimerase | ADP-D-glycero-D-manno-heptose => ADP-L-glycero-D-manno-heptose | cytoplasm | 5.1.3.20 | HI1114 | -
TDPDRRr: dTDP-4-dehydrorhamnose reductase, reversible | dTDP-4-dehydro-6-deoxy-L-mannose(2-) + proton + Nicotinamide adenine dinucleotide phosphate - reduced <=> dTDP-L-rhamnose + Nicotinamide adenine dinucleotide phosphate | cytoplasm | 1.1.1.133 | - | -
UHGADA: UDP-3-O-acetylglucosamine deacetylase | Water + UDP-3-O-(3-hydroxytetradecanoyl)-N-acetylglucosamine => Acetate + UDP-3-O-(3-hydroxytetradecanoyl)-D-glucosamine | cytoplasm | 3.5.1.108 | HI1144 | -
U23GAAT: UDP-3-O-(3-hydroxymyristoyl)glucosamine acyltransferase | (R)-3-Hydroxytetradecanoyl-[acyl-carrier protein] + UDP-3-O-(3-hydroxytetradecanoyl)-D-glucosamine => acyl carrier protein + proton + UDP-2,3-bis(3-hydroxytetradecanoyl)glucosamine | cytoplasm | 2.3.1.191 | HI0915 | -
LPADSS: Lipid A disaccaride synthase | 2,3-Bis(3-hydroxytetradecanoyl)-beta-D-glucosaminyl 1-phosphate + UDP-2,3-bis(3-hydroxytetradecanoyl)glucosamine => proton + Lipid A Disaccharide + UDP | cytoplasm | 2.4.1.182 | HI1060 | -
TDSK: Tetraacyldisaccharide 4kinase | ATP + Lipid A Disaccharide => ADP + proton + 2,3,23-Tetrakis(beta-hydroxymyristoyl)-D-glucosaminyl-1,6-beta-D-glucosamine 1,4-bisphosphate | cytoplasm | 2.7.1.130 | HI0059 | -
USHD: UDP-sugar hydrolase | Water + UDP-2,3-bis(3-hydroxytetradecanoyl)glucosamine => 2 proton + 2,3-Bis(3-hydroxytetradecanoyl)-beta-D-glucosaminyl 1-phosphate + UMP | cytoplasm | 3.6.1.45 | HI0735 | -

Genes: HI1114, HI1527, HI0199, HI0621.1, HI0523, HI0261, HI1105, HI0058, HI1679, HI1557, HI1060, HI0059, HI0915, HI1144, HI0735